BiGG (Jingyi-Cai/OptME): Alkaloid biosynthesis II
Organism: an organism or community that the file does not name
5 reactions.
The model file names no subsystems; reactions are grouped by the subsystem or pathway that their identifiers have in BiGG, VMH, KEGG or MetaCyc, so a group may be only a fragment of its pathway.

1. Carboxylesterase (cocaine) (er), EC 3.1.1.84
   Cocaine + H2O → Benzoate + Ecgonine methyl ester + H+  (endoplasmic reticulum)

2. Ecgonine methyl esterase (ER), EC 3.1.1.-
   Ecgonine methyl ester + H2O → Ecgon r + H+ + Methanol  (endoplasmic reticulum)

3. Ecgonine isomerase (ER), EC 5.1.-.-
   Ecgon r ⇌ Pseudoecgonine  (endoplasmic reticulum)

4. Pseudoecgonine CoA transferase (ER)
   ATP + CoA + H+ + Pseudoecgonine → AMP + Pseudoecgonyl-CoA + Diphosphate  (endoplasmic reticulum)

5. N-Methylputrescine:oxygen oxidoreductase (deaminating), EC 1.4.3.21, 1.4.3.6
   N-Methylputrescine + O2 → 1-Methylpyrrolinium + Hydrogen peroxide + Ammonium  (cytosol)